A KEGG organism pathway
Organism: Bacillus sp. E25 (Prokaryotes > Bacteria > Bacilli > Bacillus)
Genes are placed on KEGG's reference pathway by orthology. The organism may not use every step.

Reaction sequence 1:
Step 1: alpha-D-Glucose => alpha-D-Glucose 6-phosphate. ATP + alpha-D-Glucose <=> ADP + alpha-D-Glucose 6-phosphate (R01786, EC 2.7.1.2). Catalysed by glucokinase: DPQ26_24255.
Step 2: alpha-D-Glucose 6-phosphate <=> D-Fructose 6-phosphate (R13199, EC 5.3.1.9). Catalysed by glucose-6-phosphate isomerase: DPQ26_27465.
Step 3: D-Fructose 6-phosphate => D-Fructose 1,6-bisphosphate. ATP + D-Fructose 6-phosphate <=> ADP + D-Fructose 1,6-bisphosphate (R00756, EC 2.7.1.11). Catalysed by 6-phosphofructokinase 1: DPQ26_25870.
Step 4: D-Fructose 1,6-bisphosphate <=> Glycerone phosphate + D-Glyceraldehyde 3-phosphate (R01068, EC 4.1.2.13). Catalysed by fructose-bisphosphate aldolase, class II: DPQ26_13065, DPQ26_29655.
Step 5: Glycerone phosphate <=> D-Glyceraldehyde 3-phosphate. D-Glyceraldehyde 3-phosphate <=> Glycerone phosphate (R01015, EC 5.3.1.1). Catalysed by triosephosphate isomerase (TIM): DPQ26_28545.
Step 6: D-Glyceraldehyde 3-phosphate <=> 3-Phospho-D-glyceroyl phosphate. D-Glyceraldehyde 3-phosphate + Orthophosphate + NAD+ <=> 3-Phospho-D-glyceroyl phosphate + NADH + H+ (R01061, EC 1.2.1.12, 1.2.1.59). Catalysed by glyceraldehyde 3-phosphate dehydrogenase (phosphorylating): DPQ26_28555; glyceraldehyde-3-phosphate dehydrogenase (NAD(P)+) (phosphorylating): DPQ26_25785. Alternatively: D-Glyceraldehyde 3-phosphate + Orthophosphate + NADP+ <=> 3-Phospho-D-glyceroyl phosphate + NADPH + H+ (R01063, EC 1.2.1.59). Catalysed by glyceraldehyde-3-phosphate dehydrogenase (NAD(P)+) (phosphorylating): DPQ26_25785.
Step 7: 3-Phospho-D-glyceroyl phosphate <=> 3-Phospho-D-glycerate. ATP + 3-Phospho-D-glycerate <=> ADP + 3-Phospho-D-glyceroyl phosphate (R01512, EC 2.7.2.3). Catalysed by phosphoglycerate kinase: DPQ26_28550.
Step 8: 3-Phospho-D-glycerate <=> 2-Phospho-D-glycerate. 2-Phospho-D-glycerate <=> 3-Phospho-D-glycerate (R01518, EC 5.4.2.11, 5.4.2.12). Catalysed by 2,3-bisphosphoglycerate-dependent phosphoglycerate mutase: DPQ26_08900, DPQ26_10445, DPQ26_12165, DPQ26_21605, DPQ26_27845; 2,3-bisphosphoglycerate-independent phosphoglycerate mutase: DPQ26_28540.
Step 9: 2-Phospho-D-glycerate <=> Phosphoenolpyruvate. 2-Phospho-D-glycerate <=> Phosphoenolpyruvate + H2O (R00658, EC 4.2.1.11). Catalysed by enolase 1/2/3: DPQ26_28535.
Step 10: Phosphoenolpyruvate => Pyruvate. ATP + Pyruvate <=> ADP + Phosphoenolpyruvate (R00200, EC 2.7.1.40). Catalysed by pyruvate kinase: DPQ26_19470, pyk (DPQ26_25865).

Reaction sequence 2:
Step 1: Oxaloacetate => Phosphoenolpyruvate. ATP + Oxaloacetate <=> ADP + Phosphoenolpyruvate + CO2 (R00341, EC 4.1.1.49). Catalysed by phosphoenolpyruvate carboxykinase (ATP): pckA (DPQ26_26750).
Step 2: Phosphoenolpyruvate <=> 2-Phospho-D-glycerate. Reaction R00658 (DPQ26_28535), as in step 9 of reaction sequence 1.
Step 3: 2-Phospho-D-glycerate <=> 3-Phospho-D-glycerate. Reaction R01518 (DPQ26_08900, DPQ26_10445, DPQ26_12165, DPQ26_21605, DPQ26_27845, DPQ26_28540), as in step 8 of reaction sequence 1.
Step 4: 3-Phospho-D-glycerate <=> 3-Phospho-D-glyceroyl phosphate. Reaction R01512 (DPQ26_28550), as in step 7 of reaction sequence 1.
Step 5: 3-Phospho-D-glyceroyl phosphate <=> D-Glyceraldehyde 3-phosphate. Reaction R01061 (DPQ26_28555, DPQ26_25785), as in step 6 of reaction sequence 1. Alternatively: Reaction R01063 (DPQ26_25785), as in step 6 of reaction sequence 1.
Step 6: D-Glyceraldehyde 3-phosphate <=> Glycerone phosphate. Reaction R01015 (DPQ26_28545), as in step 5 of reaction sequence 1.
Step 7: Glycerone phosphate + D-Glyceraldehyde 3-phosphate <=> D-Fructose 1,6-bisphosphate. Reaction R01068 (DPQ26_13065, DPQ26_29655), as in step 4 of reaction sequence 1.
Step 8: D-Fructose 1,6-bisphosphate => D-Fructose 6-phosphate. D-Fructose 1,6-bisphosphate + H2O <=> D-Fructose 6-phosphate + Orthophosphate (R00762, EC 3.1.3.11). Catalysed by fructose-1,6-bisphosphatase II: glpX (DPQ26_27805), glpX (DPQ26_29640).

Reaction sequence 3:
Step 1: Pyruvate + Thiamin diphosphate => 2-(alpha-Hydroxyethyl)thiamine diphosphate. Pyruvate + Thiamin diphosphate <=> 2-(alpha-Hydroxyethyl)thiamine diphosphate + CO2 (R00014, EC 1.2.4.1). Catalysed by pyruvate dehydrogenase E1 component subunit alpha: pdhA (DPQ26_22760); pyruvate dehydrogenase E1 component subunit beta: DPQ26_22755.
Step 2: 2-(alpha-Hydroxyethyl)thiamine diphosphate + Enzyme N6-(lipoyl)lysine <=> [Dihydrolipoyllysine-residue acetyltransferase] S-acetyldihydrolipoyllysine + Thiamin diphosphate (R03270, EC 1.2.4.1). Catalysed by pyruvate dehydrogenase E1 component subunit alpha: pdhA; pyruvate dehydrogenase E1 component subunit beta: DPQ26_22755.
Step 3: [Dihydrolipoyllysine-residue acetyltransferase] S-acetyldihydrolipoyllysine <=> Acetyl-CoA + Enzyme N6-(dihydrolipoyl)lysine. Acetyl-CoA + Enzyme N6-(dihydrolipoyl)lysine <=> CoA + [Dihydrolipoyllysine-residue acetyltransferase] S-acetyldihydrolipoyllysine (R02569, EC 2.3.1.12). Catalysed by pyruvate dehydrogenase E2 component (dihydrolipoyllysine-residue acetyltransferase): DPQ26_15280, DPQ26_22750.
- Alternative to steps 1-3: Pyruvate => Acetyl-CoA. Pyruvate + CoA + NAD+ <=> Acetyl-CoA + CO2 + NADH + H+ (R00209, EC 1.2.1.104). Catalysed by pyruvate dehydrogenase E1 component subunit alpha: pdhA; pyruvate dehydrogenase E1 component subunit beta: DPQ26_22755; dihydrolipoyl dehydrogenase: lpdA (DPQ26_15275), lpdA (DPQ26_22745), lpdA (DPQ26_23740); pyruvate dehydrogenase E2 component (dihydrolipoyllysine-residue acetyltransferase): DPQ26_15280, DPQ26_22750. Alternatively: 2 Reduced ferredoxin + Acetyl-CoA + CO2 + 2 H+ <=> 2 Oxidized ferredoxin + Pyruvate + CoA (R01196, EC 1.2.7.11). Catalysed by 2-oxoglutarate/2-oxoacid ferredoxin oxidoreductase subunit alpha: DPQ26_21755; 2-oxoglutarate/2-oxoacid ferredoxin oxidoreductase subunit beta: DPQ26_21750.
Step 4: Enzyme N6-(dihydrolipoyl)lysine <=> Enzyme N6-(lipoyl)lysine. Enzyme N6-(dihydrolipoyl)lysine + NAD+ <=> Enzyme N6-(lipoyl)lysine + NADH + H+ (R07618, EC 1.8.1.4). Catalysed by dihydrolipoyl dehydrogenase: lpdA.

Further reactions:
- beta-D-Glucose => beta-D-Glucose 6-phosphate. ATP + beta-D-Glucose <=> ADP + beta-D-Glucose 6-phosphate (R01600, EC 2.7.1.2). Catalysed by glucokinase: DPQ26_24255.
- alpha-D-Glucose 6-phosphate <=> beta-D-Glucose 6-phosphate (R02739, EC 5.3.1.9). Catalysed by glucose-6-phosphate isomerase: DPQ26_27465.
- alpha-D-Glucose 6-phosphate <=> beta-D-Fructose 6-phosphate (R02740, EC 5.3.1.9). Catalysed by glucose-6-phosphate isomerase: DPQ26_27465.
- D-Glyceraldehyde 3-phosphate => 3-Phospho-D-glycerate. D-Glyceraldehyde 3-phosphate + NADP+ + H2O <=> 3-Phospho-D-glycerate + NADPH + H+ (R01058, EC 1.2.1.9). Catalysed by glyceraldehyde-3-phosphate dehydrogenase (NADP+): DPQ26_04540.
- Acetate => Acetyl-CoA. ATP + Acetate + CoA <=> AMP + Diphosphate + Acetyl-CoA (R00235, EC 6.2.1.1). Catalysed by acetyl-CoA synthetase: DPQ26_13990, DPQ26_26115, DPQ26_26215.
- Acetaldehyde <=> Acetate. Acetaldehyde + NAD+ + H2O <=> Acetate + NADH + H+ (R00710, EC 1.2.1.3). Catalysed by aldehyde dehydrogenase (NAD+): DPQ26_06880, DPQ26_15580, DPQ26_20595.
- (S)-Lactate <=> Pyruvate. (S)-Lactate + NAD+ <=> Pyruvate + NADH + H+ (R00703, EC 1.1.1.27). Catalysed by L-lactate dehydrogenase: DPQ26_09735, DPQ26_18640, DPQ26_27340, DPQ26_27965.
- Ethanol <=> Acetaldehyde. Ethanol + NAD+ <=> Acetaldehyde + NADH + H+ (R00754, EC 1.1.1.1). Catalysed by acetaldehyde dehydrogenase / alcohol dehydrogenase: DPQ26_18715, DPQ26_24785; alcohol dehydrogenase, propanol-preferring: adhP (DPQ26_11265).
- D-Glucose 1-phosphate <=> alpha-D-Glucose 6-phosphate (R00959, EC 5.4.2.2). Catalysed by phosphoglucomutase: DPQ26_27570.
- D-Glucose => alpha-D-Glucose 6-phosphate. Protein N(pi)-phospho-L-histidine + D-Glucose <=> Protein histidine + alpha-D-Glucose 6-phosphate (R02738, EC 2.7.1.199). Catalysed by sugar PTS system EIIA component: DPQ26_29570; glucose PTS system EIICBA or EIICB component: DPQ26_23160.
- Salicin => Salicin 6-phosphate. Protein N(pi)-phospho-L-histidine + Salicin <=> Protein histidine + Salicin 6-phosphate (R04394, EC 2.7.1.-). Catalysed by sugar PTS system EIIA component: DPQ26_29570.
- Salicin 6-phosphate => beta-D-Glucose 6-phosphate. Salicin 6-phosphate + H2O <=> Salicyl alcohol + beta-D-Glucose 6-phosphate (R05134, EC 3.2.1.86). Catalysed by 6-phospho-beta-glucosidase: DPQ26_28975.
- Arbutin => Arbutin 6-phosphate. Protein N(pi)-phospho-L-histidine + Arbutin <=> Protein histidine + Arbutin 6-phosphate (R05132, EC 2.7.1.-). Catalysed by sugar PTS system EIIA component: DPQ26_29570.
- Arbutin 6-phosphate => beta-D-Glucose 6-phosphate. Arbutin 6-phosphate + H2O <=> Hydroquinone + beta-D-Glucose 6-phosphate (R05133, EC 3.2.1.86). Catalysed by 6-phospho-beta-glucosidase: DPQ26_28975.

This pathway is Glycolysis / Gluconeogenesis - Bacillus sp. E25.
KEGG pathway baez00010
Class: Metabolism > Carbohydrate metabolism

Modules complete in this genome:
- Glycolysis, core module involving three-carbon compounds (M00002)
- Gluconeogenesis, oxaloacetate => fructose-6P (M00003)
- Glycolysis (Embden-Meyerhof pathway), glucose => pyruvate (M00001)
- Pyruvate oxidation, pyruvate => acetyl-CoA (M00307)
